Pentose and glucuronate interconversions in Escherichia coli 2730350
Subsystem of AGORA2 Escherichia coli 2730350, a genome-scale metabolic model of Escherichia coli 2730350, version 2.01. It holds 29 reactions and 51 genes.

- 2-Dehydro-3-deoxy-L-pentonate <=> glycolaldehyde + Pyruvate in the cytosol. 2-dehydro-3-deoxy-D-pentonate aldolase, encoded by WP_001198699.1.
- 2-Dehydro-3-deoxy-D-fuconate <=> (R)-lactaldehyde + Pyruvate in the cytosol. 2-Dehydro-3-deoxy-D-fuconate glycolaldehyde, encoded by WP_001198699.1.
- proton + (R)-lactaldehyde + Nicotinamide adenine dinucleotide - reduced <=> (R)-propane-1,2-diol + Nicotinamide adenine dinucleotide in the cytosol. lacaldehyde reductase (R-propane-1,2-diol forming) (EC 1.1.1.77), encoded by WP_000013588.1 or EC2730350_RS14180.
- D-ribulose 5-phosphate(2-) <=> D-Arabinose 5-phosphate in the cytosol. arabinose-5-phosphate isomerase (EC 5.3.1.13), encoded by EC2730350_RS16715 or EC2730350_RS14410.
- D-Arabinose + ATP <=> ADP + D-Arabinose 5-phosphate + proton in the cytosol. ATP:D-arabinose 5-phosphotransferase, encoded by EC2730350_RS19055.
- D-Altronate => 2-Dehydro-3-deoxy-D-gluconate + Water in the cytosol. altronate hydrolase (EC 4.2.1.7), encoded by EC2730350_RS16160 or WP_001199376.1.
- 2-Dehydro-3-deoxy-D-gluconate + ATP => 2-Dehydro-3-deoxy-D-gluconate 6-phosphate + ADP + proton in the cytosol. 2-dehydro-3-deoxygluconokinase (EC 2.7.1.178, 2.7.1.45), encoded by EC2730350_RS18100.
- 2-Dehydro-3-deoxy-D-gluconate + Nicotinamide adenine dinucleotide <=> 2,5-Diketo-3-deoxy-D-gluconate + proton + Nicotinamide adenine dinucleotide - reduced in the cytosol. 2-deoxy-D-gluconate 3-dehydrogenase, encoded by EC2730350_RS14405 or WP_000603518.1.
- L-arabinose <=> L-Ribulose in the cytosol. L-arabinose isomerase (EC 5.3.1.4), encoded by (EC2730350_RS00240 or WP_000151734.1) or (EC2730350_RS10435 or EC2730350_RS08115 or WP_001392106.1 or EC2730350_RS10375).
- 2-Deoxy-D-gluconate + Nicotinamide adenine dinucleotide <=> 3-Dehydro-2-deoxy-D-gluconate + proton + Nicotinamide adenine dinucleotide - reduced in the cytosol. 2-deoxy-D-gluconate 3-dehydrogenase, encoded by WP_000603518.1 or EC2730350_RS14405.
- D-ribose <=> D-ribulose in the cytosol. D ribose aldose ketose isomerase, encoded by EC2730350_RS06605.
- L-Galactono-1,4-lactone + O2 <=> L-ascorbate + Hydrogen peroxide + proton in the cytosol. L-Galactono-1,4-lactone:oxygen 3-oxidoreductase, encoded by WP_000853959.1.
- gamma-D-Galactonolactone + Water <=> D-Galactonate + proton in the cytosol. D-Galactono-1,4-lactone hydroxyacylhydrolase, encoded by WP_001390993.1.
- ATP + D-Galacturonate <=> ADP + D-Galacturonate 1-phosphate in the cytosol. ATP:D-galacturonate 1-phosphotransferase, encoded by WP_001295424.1.
- D-glucuronate <=> D-Fructuronate in the cytosol. glucuronate isomerase (D-glucuronate) (EC 5.3.1.12), encoded by (EC2730350_RS16165 or WP_001392695.1) or WP_001392321.1.
- D-Mannonate + Nicotinamide adenine dinucleotide <=> D-Fructuronate + proton + Nicotinamide adenine dinucleotide - reduced in the cytosol. Mannonate oxidoreductase (EC 1.1.1.57), encoded by (EC2730350_RS07935 or EC2730350_RS22745 or WP_000527753.1) or WP_000208196.1.
- D-Galacturonate <=> D-Tagaturonate in the cytosol. glucuronate isomerase (D-galacturonate) (EC 5.3.1.12), encoded by (WP_001392695.1 or EC2730350_RS16165) or WP_001392321.1.
- D-Altronate + Nicotinamide adenine dinucleotide <=> proton + Nicotinamide adenine dinucleotide - reduced + D-Tagaturonate in the cytosol. tagaturonate reductase (EC 1.1.1.58), encoded by WP_000854624.1 or EC2730350_RS07785.
- 3-keto-L-gulonate-6-phosphate + proton => Carbon dioxide + L-Xylulose 5-phosphate in the cytosol. 3-keto-L-gulonate 6-phosphate decarboxylase (EC 4.1.1.85), encoded by EC2730350_RS21935.
- L-Ribulose 5-phosphate <=> L-Xylulose 5-phosphate in the cytosol. L-ribulose-5-phosphate 3-epimerase (EC 5.1.3.22, 5.-.-.-), encoded by 1116005.3.3386_38.peg or 1116005.3.4279_37.peg.
- D-Mannonate => 2-Dehydro-3-deoxy-D-gluconate + Water in the cytosol. D-mannonate hydrolyase (EC 4.2.1.8), encoded by WP_000438591.1 or EC2730350_RS22740.
- ATP + D-ribulose 5-phosphate(2-) <=> ADP + proton + D-Ribulose 1,5-bisphosphate in the cytosol. ATP:D-ribulose-5-phosphate 1-phosphotransferase (EC 2.7.1.19), encoded by WP_001392706.1 or EC2730350_RS23070.
- L-Ribulose 5-phosphate <=> D-xylulose 5-phosphate(2-) in the cytosol. L-ribulose-phosphate 4-epimerase (EC 5.1.3.4), encoded by WP_001170828.1 or WP_000888642.1 or EC2730350_RS00235.
- ATP + L-xylulose <=> ADP + proton + L-Xylulose 1-phosphate in the cytosol. Rhamnulokinase (EC 2.7.1.5), encoded by WP_000144072.1 or EC2730350_RS20110.
- UDPglucose <=> Water + UDP-4-dehydro-6-deoxy-D-glucose in the cytosol. UDP-glucose 4,6-hydro-lyase (UDP-4-dehydro-6-deoxy-D-glucose-forming), encoded by WP_000438591.1 or EC2730350_RS22740.
- Water + 2 Nicotinamide adenine dinucleotide + UDPglucose <=> 3 proton + 2 Nicotinamide adenine dinucleotide - reduced + UDP-D-glucuronate in the cytosol. UDPglucoseNAD+ oxidoreductase (EC 1.1.1.22), encoded by WP_000704798.1 or EC2730350_RS10390.
- aldehydo-D-xylose <=> D-xylulose in the cytosol. xylose isomerase (EC 5.3.1.5), encoded by (EC2730350_RS18320 or WP_001149581.1 or WP_001362098.1 or WP_001463622.1) or (WP_000789985.1 or EC2730350_RS20865).
- 3-dehydro-L-gulonate + Nicotinamide adenine dinucleotide phosphate <=> (4R,5S)-4,5,6-trihydroxy-2,3-dioxohexanoate + proton + Nicotinamide adenine dinucleotide phosphate - reduced in the cytosol. 3-Dehydro-L-gulonate:NAD+ 2-oxidoreductase (EC 1.1.1.130), encoded by EC2730350_RS18375 or EC2730350_RS18375.
- (4R,5S)-4,5,6-trihydroxy-2,3-dioxohexanoate + proton + Nicotinamide adenine dinucleotide - reduced => 3-dehydro-L-gulonate + Nicotinamide adenine dinucleotide in the cytosol. 2,3 dioxo-L-gulonate reductase (EC 1.1.1.-), encoded by EC2730350_RS18375 or EC2730350_RS18375.